One subsystem of Model Exported from COBRA Toolbox (NiravBhattLab/Agenti_AI_for_COBRA), a genome-scale metabolic model of Lactococcus cremoris subsp. cremoris MG1363: 90 reactions.

reaction | equation | compartment | EC | gene rule | PMID
2 hydroxy 3 methylbutanoate transport | H [cytoplasm] + 2 hydroxy 3 methyl butanoate [cytoplasm] → 2 hydroxy 3 methyl butanoate [extracellular] + H [extracellular] | several | - | - | -
2 hydroxy 3 methylpentanoate transport | H [cytoplasm] + 2 hydroxy 3 methyl pentanoate [cytoplasm] → H [extracellular] + 2 hydroxy 3 methyl pentanoate [extracellular] | several | - | - | -
L 2 hydroxycaproate transport | H [cytoplasm] + L 2 hydroxyisocaproate [cytoplasm] → H [extracellular] + L 2 hydroxyisocaproate [extracellular] | several | - | - | -
L 2 hydroxyisocaproate transport H symport | H [cytoplasm] + L 2 hydroxyisocaproate [cytoplasm] ⇌ H [extracellular] + L 2 hydroxyisocaproate [extracellular] | several | - | - | -
3 methylbutanal transport | 3_methylbutanal [cytoplasm] ⇌ 3_methylbutanal [extracellular] | several | - | - | -
3 methylbutanoic acid transport H symport | H [cytoplasm] + 3 methylbutanoic acid [cytoplasm] ⇌ H [extracellular] + 3 methylbutanoic acid [extracellular] | several | - | - | -
acetaldehyde reversible transport | Acetaldehyde [extracellular] ⇌ Acetaldehyde [cytoplasm] | several | - | - | -
N acetylgalactosamine PTS | N Acetyl D galactosamine [extracellular] + Phosphoenolpyruvate [cytoplasm] → Pyruvate [cytoplasm] + N acetylgalactosamine 6 phosphate [cytoplasm] | several | - | - | -
L alanine transaminase | 2_Oxoglutarate + L_Alanine ⇌ Pyruvate + L_Glutamate | cytoplasm | 2.6.1.2 | - | -
pyruvate reversible transport via proton symport | H [extracellular] + Pyruvate [extracellular] ⇌ H [cytoplasm] + Pyruvate [cytoplasm] | several | - | - | -
N Acetyl D glucosamine transport via PEPPyr PTS | Phosphoenolpyruvate [cytoplasm] + N Acetyl D glucosamine [extracellular] → Pyruvate [cytoplasm] + N Acetyl D glucosamine 6 phosphate [cytoplasm] | several | - | - | -
R acetoin diffusion | R Acetoin [extracellular] ⇌ R Acetoin [cytoplasm] | several | - | - | -
acetate transport inout via proton symport | H [extracellular] + Acetate [extracellular] ⇌ H [cytoplasm] + Acetate [cytoplasm] | several | - | - | -
adenine transport via proton symport reversible | H [extracellular] + Adenine [extracellular] ⇌ H [cytoplasm] + Adenine [cytoplasm] | several | - | - | -
2 Aminoethyl phosphonate AEP transport via ABC system | ATP [cytoplasm] + H2O [cytoplasm] + 2 Aminoethyl phosphonate [extracellular] → ADP [cytoplasm] + H [cytoplasm] + Phosphate [cytoplasm] + 2 Aminoethyl phosphonate [cytoplasm] | several | - | - | -
R R butanediol transport inout via diffusion reversible | R R 2 3 Butanediol [cytoplasm] ⇌ R R 2 3 Butanediol [extracellular] | several | - | - | -
benzaldehyde transport | Benzaldehyde [cytoplasm] ⇌ Benzaldehyde [extracellular] | several | - | - | -
cellobiose transport via PEPPyr PTS | Phosphoenolpyruvate [cytoplasm] + cellobiose [extracellular] → Pyruvate [cytoplasm] + 6 Phospho beta D glucosyl 1 4 D glucose [cytoplasm] | several | - | - | -
choline transport via ABC system | ATP [cytoplasm] + H2O [cytoplasm] + Choline [extracellular] → ADP [cytoplasm] + H [cytoplasm] + Phosphate [cytoplasm] + Choline [cytoplasm] | several | - | - | -
citrate transport in via proton symport | H [extracellular] + Citrate [extracellular] → H [cytoplasm] + Citrate [cytoplasm] | several | - | - | - Closed in the default model.
CO2 transport out via diffusion | CO2 [extracellular] ⇌ CO2 [cytoplasm] | several | - | - | -
Dihydroxyacetone transport via facilitated diffusion | Dihydroxyacetone [extracellular] ⇌ Dihydroxyacetone [cytoplasm] | several | - | - | -
diacetyl diffusion | Diacetyl [cytoplasm] ⇌ Diacetyl [extracellular] | several | - | - | -
deoxyribose transport in via proton symporter | H [extracellular] + Deoxyribose [extracellular] → H [cytoplasm] + Deoxyribose [cytoplasm] | several | - | - | -
ethanol transport inout via diffusion | Ethanol [extracellular] ⇌ Ethanol [cytoplasm] | several | - | - | -
ferrichrome transport via ABC system | ATP [cytoplasm] + H2O [cytoplasm] + Fe3 [extracellular] → ADP [cytoplasm] + H [cytoplasm] + Phosphate [cytoplasm] + Fe3 [cytoplasm] | several | - | - | -
iron II transport via ABC system | ATP [cytoplasm] + H2O [cytoplasm] + Fe2 [extracellular] → ADP [cytoplasm] + H [cytoplasm] + Phosphate [cytoplasm] + Fe2 [cytoplasm] | several | - | - | -
folate transport via proton simport | H [extracellular] + Folate [extracellular] ⇌ H [cytoplasm] + Folate [cytoplasm] | several | - | - | -
formate transport in via proton symport | H [extracellular] + Formate [extracellular] ⇌ H [cytoplasm] + Formate [cytoplasm] | several | - | - | -
D fructose transport via PEPPyr PTS | Phosphoenolpyruvate [cytoplasm] + D_Fructose [extracellular] → Pyruvate [cytoplasm] + D Fructose 1 phosphate [cytoplasm] | several | - | - | -
4 aminobutyrate transport inout via proton symport | H [extracellular] + 4_Aminobutanoate [extracellular] ⇌ H [cytoplasm] + 4_Aminobutanoate [cytoplasm] | several | - | - | -
D galactose transport in via proton symport | H [extracellular] + D_Galactose [extracellular] → H [cytoplasm] + D_Galactose [cytoplasm] | several | - | - | -
Glycoaldehydye reversible transport | Glycolaldehyde [extracellular] ⇌ Glycolaldehyde [cytoplasm] | several | - | - | -
D gluconate transport via proton symport reversible | H [extracellular] + D_Gluconate [extracellular] ⇌ H [cytoplasm] + D_Gluconate [cytoplasm] | several | - | - | -
D glucose transport via PEPPyr PTS | Phosphoenolpyruvate [cytoplasm] + D_Glucose [extracellular] + pseud c [cytoplasm] → Pyruvate [cytoplasm] + D Glucose 6 phosphate [cytoplasm] | several | - | - | -
L glutamine transport via ABC system | ATP [cytoplasm] + H2O [cytoplasm] + L_Glutamine [extracellular] → ADP [cytoplasm] + H [cytoplasm] + Phosphate [cytoplasm] + L_Glutamine [cytoplasm] | several | 3.6.3.21 | - | -
L glutamate transport via ABC system | ATP [cytoplasm] + H2O [cytoplasm] + L_Glutamate [extracellular] → ADP [cytoplasm] + H [cytoplasm] + Phosphate [cytoplasm] + L_Glutamate [cytoplasm] | several | 3.6.3.21 | - | -
glycine betaine transport via ABC system | ATP [cytoplasm] + H2O [cytoplasm] + Glycine_betaine [extracellular] → ADP [cytoplasm] + H [cytoplasm] + Phosphate [cytoplasm] + Glycine_betaine [cytoplasm] | several | - | - | -
Glycerol 3 phosphate phosphate antiporter | Phosphate [cytoplasm] + sn Glycerol 3 phosphate [extracellular] → Phosphate [extracellular] + sn Glycerol 3 phosphate [cytoplasm] | several | - | - | -
glycerol transport via uniport facilitated diffusion | Glycerol [extracellular] → Glycerol [cytoplasm] | several | - | - | -
glycine transport in via proton symport | H [extracellular] + Glycine [extracellular] → H [cytoplasm] + Glycine [cytoplasm] | several | - | - | -
glycine transport inout via proton symport | H [extracellular] + Glycine [extracellular] ⇌ H [cytoplasm] + Glycine [cytoplasm] | several | - | - | -
guanine transport in via proton symport | H [extracellular] + Guanine [extracellular] → H [cytoplasm] + Guanine [cytoplasm] | several | - | - | -
H2O transport via diffusion | H2O [extracellular] ⇌ H2O [cytoplasm] | several | - | - | -
h2s transport via diffusion | Hydrogen_sulfide [cytoplasm] ⇌ Hydrogen_sulfide [extracellular] | several | - | - | -
L histidine transport in via proton symport | H [extracellular] + L_Histidine [extracellular] → H [cytoplasm] + L_Histidine [cytoplasm] | several | - | - | -
hypoxanthine transport in via proton symport | H [extracellular] + Hypoxanthine [extracellular] → H [cytoplasm] + Hypoxanthine [cytoplasm] | several | - | - | -
L isoeucine transport inout via proton symport | H [extracellular] + L_Isoleucine [extracellular] ⇌ H [cytoplasm] + L_Isoleucine [cytoplasm] | several | - | - | -
inosine transport in via proton symport reversible | H [extracellular] + Inosine [extracellular] ⇌ H [cytoplasm] + Inosine [cytoplasm] | several | - | - | -
lactose transport inout via proton symport | H [extracellular] + Lactose [extracellular] ⇌ H [cytoplasm] + Lactose [cytoplasm] | several | - | - | -
L leucine transport inout via proton symport | H [extracellular] + L_Leucine [extracellular] ⇌ H [cytoplasm] + L_Leucine [cytoplasm] | several | - | - | -
L lysine transport inout via proton symport | H [extracellular] + L_Lysine [extracellular] ⇌ H [cytoplasm] + L_Lysine [cytoplasm] | several | - | - | -
L lactate reversible transport via proton symport | H [extracellular] + L_Lactate [extracellular] ⇌ H [cytoplasm] + L_Lactate [cytoplasm] | several | - | - | -
L malate transport in via proton symport | H [extracellular] + L_Malate [extracellular] → H [cytoplasm] + L_Malate [cytoplasm] | several | - | - | -
D mannose transport via PEPPyr PTS | Phosphoenolpyruvate [cytoplasm] + D_Mannose [extracellular] → Pyruvate [cytoplasm] + D Mannose 6 phosphate [cytoplasm] | several | - | - | -
D methionine transport via ABC system | ATP [cytoplasm] + H2O [cytoplasm] + D_Methionine [extracellular] → ADP [cytoplasm] + H [cytoplasm] + Phosphate [cytoplasm] + D_Methionine [cytoplasm] | several | - | - | -
L methionine transport in via proton symport | H [extracellular] + L_Methionine [extracellular] → H [cytoplasm] + L_Methionine [cytoplasm] | several | - | - | -
mannitol transport via PEPPyr PTS | Phosphoenolpyruvate [cytoplasm] + D_Mannitol [extracellular] → Pyruvate [cytoplasm] + D Mannitol 1 phosphate [cytoplasm] | several | - | - | -
manganese transport via ABC system | ATP [cytoplasm] + H2O [cytoplasm] + Mn2 [extracellular] → ADP [cytoplasm] + H [cytoplasm] + Phosphate [cytoplasm] + Mn2 [cytoplasm] | several | 3.6.3.35 | - | -
Nicotinic acid uptake | Nicotinate [extracellular] → Nicotinate [cytoplasm] | several | - | - | -
ammonia transport via diffusion | Ammonium [extracellular] ⇌ Ammonium [cytoplasm] | several | - | - | -
O2 transport in via diffusion | O2 [extracellular] → O2 [cytoplasm] | several | - | - | - Closed in the default model.
Orotic acid transport inout via proton symporter | H [extracellular] + Orotate [extracellular] ⇌ H [cytoplasm] + Orotate [cytoplasm] | several | - | - | -
para aminobenzoic acid transport | 4_Aminobenzoate [extracellular] ⇌ 4_Aminobenzoate [cytoplasm] | several | - | - | -
phenylacetaldehyde transport | Phenylacetaldehyde [cytoplasm] ⇌ Phenylacetaldehyde [extracellular] | several | - | - | -
phenylethylalcohol transport | Phenylethyl_alcohol [cytoplasm] ⇌ Phenylethyl_alcohol [extracellular] | several | - | - | -
L phenylalanine transport inout via proton symport | H [extracellular] + L_Phenylalanine [extracellular] ⇌ H [cytoplasm] + L_Phenylalanine [cytoplasm] | several | - | - | -
phosphate transport via ABC system | ATP [cytoplasm] + H2O [cytoplasm] + Phosphate [extracellular] → ADP [cytoplasm] + H [cytoplasm] + 2 Phosphate [cytoplasm] | several | 3.6.3.27 | - | -
putrescine transport via ABC system | ATP [cytoplasm] + H2O [cytoplasm] + Putrescine [extracellular] → ADP [cytoplasm] + H [cytoplasm] + Phosphate [cytoplasm] + Putrescine [cytoplasm] | several | 3.6.3.31 | - | -
riboflavin transport in via proton symport | H [extracellular] + Riboflavin [extracellular] → H [cytoplasm] + Riboflavin [cytoplasm] | several | - | - | -
D ribose transport via ABC system | ATP [cytoplasm] + H2O [cytoplasm] + D_Ribose [extracellular] → ADP [cytoplasm] + H [cytoplasm] + Phosphate [cytoplasm] + D_Ribose [cytoplasm] | several | 3.6.3.17 | - | -
ribose transport in via proton symporter | H [extracellular] + D_Ribose [extracellular] → H [cytoplasm] + D_Ribose [cytoplasm] | several | - | - | -
D sorbitol transport via PEPPyr PTS | Phosphoenolpyruvate [cytoplasm] + D_Sorbitol [extracellular] → Pyruvate [cytoplasm] + D Sorbitol 6 phosphate [cytoplasm] | several | - | - | -
D serine transport inout via proton symport | H [extracellular] + D_Serine [extracellular] ⇌ H [cytoplasm] + D_Serine [cytoplasm] | several | - | - | -
L serine transport inout via proton symport | H [extracellular] + L_Serine [extracellular] ⇌ H [cytoplasm] + L_Serine [cytoplasm] | several | - | - | -
sulfate transport in via proton symport | H [extracellular] + Sulfate [extracellular] → H [cytoplasm] + Sulfate [cytoplasm] | several | - | - | -
succinate transporter inout via proton symport | H [extracellular] + Succinate [extracellular] ⇌ H [cytoplasm] + Succinate [cytoplasm] | several | - | - | -
sucrose transport via PEPPyr PTS | Phosphoenolpyruvate [cytoplasm] + Sucrose [extracellular] → Pyruvate [cytoplasm] + Sucrose 6 phosphate [cytoplasm] | several | - | - | -
thymidine transport in via proton symport | H [extracellular] + Thymidine [extracellular] → H [cytoplasm] + Thymidine [cytoplasm] | several | - | - | -
thiamine transport via ABC system | ATP [cytoplasm] + H2O [cytoplasm] + Thiamin [extracellular] → ADP [cytoplasm] + H [cytoplasm] + Phosphate [cytoplasm] + Thiamin [cytoplasm] | several | - | - | -
L threonine transport in via proton symport | H [extracellular] + L_Threonine [extracellular] → H [cytoplasm] + L_Threonine [cytoplasm] | several | - | - | -
L threonine transport inout via proton symporter | H [extracellular] + L_Threonine [extracellular] ⇌ H [cytoplasm] + L_Threonine [cytoplasm] | several | - | - | -
trehalose transport via PEPPyr PTS | Phosphoenolpyruvate [cytoplasm] + Trehalose [extracellular] → Pyruvate [cytoplasm] + alpha alpha Trehalose 6 phosphate [cytoplasm] | several | 2.7.1.69 | - | -
L tryptophan transport inout via proton symport | H [extracellular] + L_Tryptophan [extracellular] ⇌ H [cytoplasm] + L_Tryptophan [cytoplasm] | several | - | - | -
L tyrosine transport inout via proton symport | H [extracellular] + L_Tyrosine [extracellular] ⇌ H [cytoplasm] + L_Tyrosine [cytoplasm] | several | - | - | -
uracil transport in via proton symport | H [extracellular] + Uracil [extracellular] → H [cytoplasm] + Uracil [cytoplasm] | several | - | - | -
L valine transport inout via proton symport | H [extracellular] + L_Valine [extracellular] ⇌ H [cytoplasm] + L_Valine [cytoplasm] | several | - | - | -
xanthine transport in via proton symport | H [extracellular] + Xanthine [extracellular] → H [cytoplasm] + Xanthine [cytoplasm] | several | - | - | -
L proline transport via ABC system | ATP [cytoplasm] + H2O [cytoplasm] + L_Proline [extracellular] → ADP [cytoplasm] + H [cytoplasm] + Phosphate [cytoplasm] + L_Proline [cytoplasm] | several | - | - | -
L proline transport out via proton antiport | H [extracellular] + L_Proline [cytoplasm] → H [cytoplasm] + L_Proline [extracellular] | several | - | - | -

Subsystem: Transport